A KEGG organism pathway
Organism: Aquitalea sp. USM4 (Prokaryotes > Bacteria > Betaproteobacteria > Aquitalea)
Genes are placed on KEGG's reference pathway by orthology. The organism may not use every step.

Reaction sequence 1:
Step 1: Pyruvate => (S)-2-Acetolactate. (S)-2-Acetolactate + CO2 <=> 2 Pyruvate (R00226, EC 2.2.1.6). Catalysed by acetolactate synthase I/II/III large subunit: ilvB (DKK66_08750); acetolactate synthase I/III small subunit: DKK66_08755.
Step 2: (S)-2-Acetolactate <=> 3-Hydroxy-3-methyl-2-oxobutanoic acid (R05071, EC 1.1.1.86). Catalysed by ketol-acid reductoisomerase: DKK66_08760.
Step 3: 3-Hydroxy-3-methyl-2-oxobutanoic acid => (R)-2,3-Dihydroxy-3-methylbutanoate. (R)-2,3-Dihydroxy-3-methylbutanoate + NADP+ <=> 3-Hydroxy-3-methyl-2-oxobutanoic acid + NADPH + H+ (R04440, EC 1.1.1.86). Catalysed by ketol-acid reductoisomerase: DKK66_08760.
* Alternative to steps 2-3: (S)-2-Acetolactate => (R)-2,3-Dihydroxy-3-methylbutanoate. (R)-2,3-Dihydroxy-3-methylbutanoate + NADP+ <=> (S)-2-Acetolactate + NADPH + H+ (R04439, EC 1.1.1.86). Catalysed by ketol-acid reductoisomerase: DKK66_08760.
Step 4: (R)-2,3-Dihydroxy-3-methylbutanoate => 3-Methyl-2-oxobutanoic acid. (R)-2,3-Dihydroxy-3-methylbutanoate <=> 3-Methyl-2-oxobutanoic acid + H2O (R04441, EC 4.2.1.9). Catalysed by dihydroxy-acid dehydratase: DKK66_02715.
Step 5: 3-Methyl-2-oxobutanoic acid <=> L-Valine. L-Valine + 2-Oxoglutarate <=> 3-Methyl-2-oxobutanoic acid + L-Glutamate (R01214, EC 2.6.1.42). Catalysed by branched-chain amino acid aminotransferase: DKK66_15095.
Step 6: New starting compound: 2-Oxobutanoate => (S)-2-Aceto-2-hydroxybutanoate. Pyruvate + 2-Oxobutanoate <=> (S)-2-Aceto-2-hydroxybutanoate + CO2 (R08648, EC 2.2.1.6). Catalysed by acetolactate synthase I/II/III large subunit: ilvB; acetolactate synthase I/III small subunit: DKK66_08755.
Step 7: (S)-2-Aceto-2-hydroxybutanoate <=> (R)-3-Hydroxy-3-methyl-2-oxopentanoate (R05069, EC 1.1.1.86). Catalysed by ketol-acid reductoisomerase: DKK66_08760.
Step 8: (R)-3-Hydroxy-3-methyl-2-oxopentanoate => (R)-2,3-Dihydroxy-3-methylpentanoate. (R)-2,3-Dihydroxy-3-methylpentanoate + NADP+ <=> (R)-3-Hydroxy-3-methyl-2-oxopentanoate + NADPH + H+ (R05068, EC 1.1.1.86). Catalysed by ketol-acid reductoisomerase: DKK66_08760.
Step 9: (R)-2,3-Dihydroxy-3-methylpentanoate => (S)-3-Methyl-2-oxopentanoic acid. (R)-2,3-Dihydroxy-3-methylpentanoate <=> (S)-3-Methyl-2-oxopentanoic acid + H2O (R05070, EC 4.2.1.9). Catalysed by dihydroxy-acid dehydratase: DKK66_02715.
Step 10: (S)-3-Methyl-2-oxopentanoic acid <=> L-Isoleucine. L-Isoleucine + 2-Oxoglutarate <=> (S)-3-Methyl-2-oxopentanoic acid + L-Glutamate (R02199, EC 2.6.1.42). Catalysed by branched-chain amino acid aminotransferase: DKK66_15095.

Reaction sequence 2:
Step 1: Oxaloacetate + Acetyl-CoA => Citrate. Citrate + CoA <=> Acetyl-CoA + H2O + Oxaloacetate (R00351, EC 2.3.3.1, 2.3.3.5). Catalysed by citrate synthase: gltA (DKK66_03095); 2-methylcitrate synthase: DKK66_15650.
Step 2: Citrate => Isocitrate. Citrate <=> cis-Aconitate + H2O (R01325, EC 4.2.1.3). Catalysed by aconitate hydratase 2 / 2-methylisocitrate dehydratase: acnB (DKK66_18310). Then: Isocitrate <=> cis-Aconitate + H2O (R01900, EC 4.2.1.3). Catalysed by aconitate hydratase 2 / 2-methylisocitrate dehydratase: acnB. Alternatively: Citrate <=> Isocitrate (R01324, EC 4.2.1.3). Catalysed by aconitate hydratase 2 / 2-methylisocitrate dehydratase: acnB.
Step 3: Isocitrate => 2-Oxoglutarate. Isocitrate + NADP+ <=> Oxalosuccinate + NADPH + H+ (R01899, EC 1.1.1.42). Catalysed by isocitrate dehydrogenase: DKK66_10585, DKK66_10590. Then: Oxalosuccinate <=> 2-Oxoglutarate + CO2 (R00268, EC 1.1.1.42). Catalysed by isocitrate dehydrogenase: DKK66_10585, DKK66_10590. Alternatively: Isocitrate + NADP+ <=> 2-Oxoglutarate + CO2 + NADPH + H+ (R00267, EC 1.1.1.42). Catalysed by isocitrate dehydrogenase: DKK66_10585, DKK66_10590.

Reaction sequence 3:
Step 1: 3-Methyl-2-oxobutanoic acid + Acetyl-CoA => alpha-Isopropylmalate. alpha-Isopropylmalate + CoA <=> Acetyl-CoA + 3-Methyl-2-oxobutanoic acid + H2O (R01213, EC 2.3.3.13). Catalysed by 2-isopropylmalate synthase: DKK66_08770.
Step 2: alpha-Isopropylmalate => (2R,3S)-3-Isopropylmalate. alpha-Isopropylmalate <=> 2-Isopropylmaleate + H2O (R03968, EC 4.2.1.33). Catalysed by 3-isopropylmalate/(R)-2-methylmalate dehydratase large subunit: leuC (DKK66_14305); 3-isopropylmalate/(R)-2-methylmalate dehydratase small subunit: leuD (DKK66_14315). Then: (2R,3S)-3-Isopropylmalate <=> 2-Isopropylmaleate + H2O (R04001, EC 4.2.1.33). Catalysed by 3-isopropylmalate/(R)-2-methylmalate dehydratase large subunit: leuC; 3-isopropylmalate/(R)-2-methylmalate dehydratase small subunit: leuD.
Step 3: (2R,3S)-3-Isopropylmalate => 4-Methyl-2-oxopentanoate. (2R,3S)-3-Isopropylmalate + NAD+ <=> (2S)-2-Isopropyl-3-oxosuccinate + NADH + H+ (R04426, EC 1.1.1.85). Catalysed by 3-isopropylmalate dehydrogenase: leuB (DKK66_14325). Then: 4-Methyl-2-oxopentanoate + CO2 <=> (2S)-2-Isopropyl-3-oxosuccinate (R01652). Non-enzymatic.

Reaction sequence 4 (genes listed for only part of it):
Step 1: L-Glutamate => N-Acetyl-L-glutamate. Acetyl-CoA + L-Glutamate <=> CoA + N-Acetyl-L-glutamate (R00259, EC 2.3.1.1). Catalysed by glutamate N-acetyltransferase / amino-acid N-acetyltransferase: argJ (DKK66_05025); amino-acid N-acetyltransferase: DKK66_03650; N-acetylglutamate synthase: DKK66_18340.
Step 2: N-Acetyl-L-glutamate => N-Acetyl-L-glutamate 5-phosphate. ATP + N-Acetyl-L-glutamate <=> ADP + N-Acetyl-L-glutamate 5-phosphate (R02649, EC 2.7.2.8). Catalysed by acetylglutamate kinase: argB (DKK66_04935).
Step 3: N-Acetyl-L-glutamate 5-phosphate => N-Acetyl-L-glutamate 5-semialdehyde. N-Acetyl-L-glutamate 5-semialdehyde + Orthophosphate + NADP+ <=> N-Acetyl-L-glutamate 5-phosphate + NADPH + H+ (R03443, EC 1.2.1.38). Catalysed by N-acetyl-gamma-glutamyl-phosphate reductase: DKK66_10440.
Step 4: N-Acetyl-L-glutamate 5-semialdehyde => N-Acetylornithine. Reaction R02283. No gene is listed for this step.
Step 5: N-Acetylornithine => L-Ornithine. N-Acetylornithine + H2O <=> Acetate + L-Ornithine (R00669, EC 3.5.1.16). Catalysed by acetylornithine deacetylase: argE (DKK66_16350), argE (DKK66_19430). Alternatively: N-Acetylornithine + L-Glutamate <=> L-Ornithine + N-Acetyl-L-glutamate (R02282, EC 2.3.1.35). Catalysed by glutamate N-acetyltransferase / amino-acid N-acetyltransferase: argJ.

Reaction sequence 5 (genes listed for only part of it):
Step 1: Pyruvate => (R)-2-Methylmalate. Reaction R07399. No gene is listed for this step.
Step 2: (R)-2-Methylmalate => 2-Methylmaleate. (R)-2-Methylmalate <=> 2-Methylmaleate + H2O (R03896, EC 4.2.1.35). Catalysed by 3-isopropylmalate/(R)-2-methylmalate dehydratase large subunit: leuC; 3-isopropylmalate/(R)-2-methylmalate dehydratase small subunit: leuD.
Step 3: 2-Methylmaleate => D-erythro-3-Methylmalate. 2-Methylmaleate + H2O <=> D-erythro-3-Methylmalate (R03898, EC 4.2.1.35). Catalysed by 3-isopropylmalate/(R)-2-methylmalate dehydratase large subunit: leuC; 3-isopropylmalate/(R)-2-methylmalate dehydratase small subunit: leuD.
Step 4: D-erythro-3-Methylmalate => 2-Oxobutanoate. 2-Oxobutanoate + CO2 + NADH + H+ <=> D-erythro-3-Methylmalate + NAD+ (R00994, EC 1.1.1.85). Catalysed by 3-isopropylmalate dehydrogenase: leuB.

Further reactions:
* Homoisocitrate => 2-Oxoadipate. Homoisocitrate + NAD+ <=> 2-Oxoadipate + CO2 + NADH + H+ (R01934, EC 1.1.1.87). Catalysed by homoisocitrate dehydrogenase: DKK66_09785.
* L-Aspartate => 4-Phospho-L-aspartate. ATP + L-Aspartate <=> ADP + 4-Phospho-L-aspartate (R00480, EC 2.7.2.4). Catalysed by aspartate kinase: DKK66_03715.
* 4-Phospho-L-aspartate => L-Aspartate 4-semialdehyde. L-Aspartate 4-semialdehyde + Orthophosphate + NADP+ <=> 4-Phospho-L-aspartate + NADPH + H+ (R02291, EC 1.2.1.11). Catalysed by aspartate-semialdehyde dehydrogenase: asd (DKK66_14330), DKK66_14335.
* 2-Oxoglutarate <=> L-Glutamate. L-Alanine + 2-Oxoglutarate <=> Pyruvate + L-Glutamate (R00258, EC 2.6.1.2). Catalysed by alanine-synthesizing transaminase: DKK66_03895.
* 2-Oxoglutarate => Succinyl-CoA. 2-Oxoglutarate + CoA + NAD+ <=> Succinyl-CoA + CO2 + NADH + H+ (R08549, EC 1.2.1.105). Catalysed by 2-oxoglutarate dehydrogenase E1 component: sucA (DKK66_03090); dihydrolipoyl dehydrogenase: lpdA (DKK66_03075), lpdA (DKK66_08560); 2-oxoglutarate dehydrogenase E2 component (dihydrolipoamide succinyltransferase): DKK66_03085.
* Homoisocitrate => Oxaloglutarate. Homoisocitrate + NAD+ <=> Oxaloglutarate + NADH + H+ (R04862, EC 1.1.1.87). Catalysed by homoisocitrate dehydrogenase: DKK66_09785.
* Oxaloglutarate => 2-Oxoadipate. Oxaloglutarate <=> 2-Oxoadipate + CO2 (R01936, EC 1.1.1.87). Catalysed by homoisocitrate dehydrogenase: DKK66_09785.
* 2-Oxoadipate => Glutaryl-CoA. 2-Oxoadipate + CoA + NAD+ <=> Glutaryl-CoA + CO2 + NADH + H+ (R01933, EC 1.2.1.-). Catalysed by dihydrolipoyl dehydrogenase: lpdA; 2-oxoglutarate dehydrogenase E2 component (dihydrolipoamide succinyltransferase): DKK66_03085.
* 2-Oxoadipate <=> L-2-Aminoadipate. L-2-Aminoadipate + 2-Oxoglutarate <=> 2-Oxoadipate + L-Glutamate (R01939, EC 2.6.1.39). Catalysed by 2-aminoadipate transaminase: DKK66_03280.
* Pyruvate => Acetyl-CoA. Pyruvate + CoA + NAD+ <=> Acetyl-CoA + CO2 + NADH + H+ (R00209, EC 1.2.1.104). Catalysed by pyruvate dehydrogenase E1 component: aceE (DKK66_08550); dihydrolipoyl dehydrogenase: lpdA; pyruvate dehydrogenase E2 component (dihydrolipoyllysine-residue acetyltransferase): aceF (DKK66_08555).
* 3-Methyl-2-oxobutanoic acid => 2-Methylpropanoyl-CoA. 3-Methyl-2-oxobutanoic acid + CoA + NAD+ <=> 2-Methylpropanoyl-CoA + CO2 + NADH + H+ (R01210, EC 1.2.1.25). Catalysed by dihydrolipoyl dehydrogenase: lpdA.
* 2-Oxobutanoate <=> (S)-2-Aminobutanoate. (S)-2-Aminobutanoate + 2-Oxoglutarate <=> 2-Oxobutanoate + L-Glutamate (R10991, EC 2.6.1.42). Catalysed by branched-chain amino acid aminotransferase: DKK66_15095.
* (S)-3-Methyl-2-oxopentanoic acid => (S)-2-Methylbutanoyl-CoA. (S)-3-Methyl-2-oxopentanoic acid + CoA + NAD+ <=> (S)-2-Methylbutanoyl-CoA + CO2 + NADH + H+ (R03171, EC 1.2.1.25). Catalysed by dihydrolipoyl dehydrogenase: lpdA.
* alpha-Isopropylmalate => (2R,3S)-3-Isopropylmalate. (2R,3S)-3-Isopropylmalate <=> alpha-Isopropylmalate (R10170, EC 4.2.1.33). Catalysed by 3-isopropylmalate/(R)-2-methylmalate dehydratase large subunit: leuC; 3-isopropylmalate/(R)-2-methylmalate dehydratase small subunit: leuD.
* (2R,3S)-3-Isopropylmalate => 4-Methyl-2-oxopentanoate. (2R,3S)-3-Isopropylmalate + NAD+ <=> 4-Methyl-2-oxopentanoate + CO2 + NADH + H+ (R10052, EC 1.1.1.85). Catalysed by 3-isopropylmalate dehydrogenase: leuB.
* 4-Methyl-2-oxopentanoate <=> L-Leucine. L-Leucine + 2-Oxoglutarate <=> 4-Methyl-2-oxopentanoate + L-Glutamate (R01090, EC 2.6.1.42). Catalysed by branched-chain amino acid aminotransferase: DKK66_15095.
* 4-Methyl-2-oxopentanoate => 3-Methylbutanoyl-CoA. 4-Methyl-2-oxopentanoate + CoA + NAD+ <=> 3-Methylbutanoyl-CoA + CO2 + NADH + H+ (R01651, EC 1.2.1.25). Catalysed by dihydrolipoyl dehydrogenase: lpdA.
* L-Alanine <=> Pyruvate. L-Alanine + Glyoxylate <=> Pyruvate + Glycine (R00369, EC 2.6.1.-). Catalysed by 2-aminoadipate transaminase: DKK66_03280.
* 2-(2'-Methylthio)ethylmalic acid <=> 3-(2'-Methylthio)ethylmalic acid (R08620, EC 4.2.1.170). Catalysed by 3-isopropylmalate/(R)-2-methylmalate dehydratase large subunit: leuC.
* Links 2-Oxo-5-methylthiopentanoic acid and Homomethionine. 2-Oxo-5-methylthiopentanoic acid + L-Amino acid <=> Homomethionine + 2-Oxo acid (R08622, EC 2.6.1.-). Catalysed by branched-chain amino acid aminotransferase: DKK66_15095.
* 2-(3'-Methylthio)propylmalic acid <=> 3-(3'-Methylthio)propylmalic acid (R08624, EC 4.2.1.170). Catalysed by 3-isopropylmalate/(R)-2-methylmalate dehydratase large subunit: leuC.
* Links 2-Oxo-6-methylthiohexanoic acid and Dihomomethionine. 2-Oxo-6-methylthiohexanoic acid + L-Amino acid <=> Dihomomethionine + 2-Oxo acid (R08626, EC 2.6.1.-). Catalysed by branched-chain amino acid aminotransferase: DKK66_15095.
* 2-(4'-Methylthio)butylmalic acid <=> 3-(4'-Methylthio)butylmalic acid (R08628, EC 4.2.1.170). Catalysed by 3-isopropylmalate/(R)-2-methylmalate dehydratase large subunit: leuC.
* 2-(5'-Methylthio)pentylmalic acid <=> 3-(5'-Methylthio)pentylmalic acid (R08634, EC 4.2.1.170). Catalysed by 3-isopropylmalate/(R)-2-methylmalate dehydratase large subunit: leuC.
* 2-(6'-Methylthio)hexylmalic acid <=> 3-(6'-Methylthio)hexylmalic acid (R08641, EC 4.2.1.170). Catalysed by 3-isopropylmalate/(R)-2-methylmalate dehydratase large subunit: leuC.
* 2-(7'-Methylthio)heptylmalic acid <=> 3-(7'-Methylthio)heptylmalic acid (R08645, EC 4.2.1.170). Catalysed by 3-isopropylmalate/(R)-2-methylmalate dehydratase large subunit: leuC.

The pathway described above: 2-Oxocarboxylic acid metabolism - Aquitalea sp. USM4
KEGG pathway aqs01210
Class: Pathway map

2-Oxocarboxylic acids, also called 2-oxo acids and alpha-keto acids, are the most elementary set of metabolites that includes pyruvate (2-oxopropanoate), 2-oxobutanoate, oxaloacetate (2-oxosuccinate) and 2-oxoglutarate. This diagram illustrates the architecture of chain extension and modification reaction modules for 2-oxocarboxylic acids. The chain extension module RM001 is a tricarboxylic pathway where acetyl-CoA derived carbon is used to extend the chain length by one. The chain modification modules RM002 (including RM032) and RM033, together with a reductive amination step (RC00006 or RC00036), generate basic and branched-chain amino acids, respectively. The modification module RM030 is used in the biosynthesis of glucosinolates, a class of plant secondary metabolites, for conversion to oxime followed by addition of thio-glucose moiety. Furthermore, the chain extension from 2-oxoadipate to 2-oxosuberate is followed by coenzyme B biosynthesis in methonogenic archaea.

Modules complete in this genome:
* Valine/isoleucine biosynthesis, pyruvate => valine / 2-oxobutanoate => isoleucine (M00019)
* Citrate cycle, first carbon oxidation, oxaloacetate => 2-oxoglutarate (M00010)
* Citrate cycle, second carbon oxidation, 2-oxoglutarate => oxaloacetate (M00011)
* Leucine biosynthesis, 2-oxoisovalerate => 2-oxoisocaproate (M00432)
* Pyruvate oxidation, pyruvate => acetyl-CoA (M00307)
